One subsystem of Path2Models BMID000000142584, a genome-scale metabolic model of Raoultella ornithinolytica B6: 12 reactions and 18 genes.
The model assigns no subsystems; reactions are grouped by the KEGG pathway of their KEGG reaction, so a group may be only a fragment of its pathway. Arrows are two-way because the pipeline did not curate directions.

1. ATP:(R)-glycerate 3-phosphotransferase, EC 2.7.1.31
   H(+) + 3-phospho-D-glycerate + ADP ⇌ D-glycerate + ATP  (intracellular)
   Genes: RORB6_21695 or RORB6_23645

2. ATP:glycerone phosphotransferase, EC 2.7.1.29
   H(+) + ADP + glycerone phosphate ⇌ ATP + glycerone  (intracellular)
   Genes: RORB6_21880 or RORB6_21890 or RORB6_21895

3. glycerol:NAD+ 2-oxidoreductase, EC 1.1.1.1, 1.1.1.14, 1.1.1.287, 1.1.1.6, 1.1.99.22
   H(+) + NADH(2-) + glycerone ⇌ NAD(+) + alditol  (intracellular)
   Genes: RORB6_18115 or RORB6_21900

4. ATP:glycerol 3-phosphotransferase, EC 2.7.1.30
   H(+) + sn-glycerol 3-phosphate(2-) + ADP ⇌ ATP + alditol  (intracellular)
   Genes: RORB6_07130 or RORB6_12100 or RORB6_19235

5. glycerol:NADP+ 2-oxidoreductase (glycerone-forming), EC 1.1.1.-, 1.1.1.156
   H(+) + glycerone + NADPH ⇌ NADP(+) + alditol  (intracellular)
   Genes: RORB6_18115 or RORB6_21900

6. sn-glycerol-3-phosphate phosphohydrolase, EC 3.1.3.21
   H2O + sn-glycerol 3-phosphate(2-) ⇌ alditol + phosphate  (intracellular)
   Genes: RORB6_07130 or RORB6_12100 or RORB6_19235

7. Digalactosyl-diacylglycerol galactohydrolase, EC 3.2.1.22
   3-[alpha-D-galactosyl-(1->6)-beta-D-galactosyl]-1,2-diacyl-sn-glycerol + H2O ⇌ D-galactopyranose + 1,2-diacyl-3-beta-D-galactosyl-sn-glycerol  (intracellular)
   Genes: RORB6_16940 or RORB6_18305

8. acyl-CoA:1-acyl-sn-glycerol-3-phosphate 2-O-acyltransferase, EC 2.3.1.51
   a 1,2-diacylglycerol-3-phosphate + CoA ⇌ 1-acyl-sn-glycerol 3-phosphate + acyl-CoA  (intracellular)
   Genes: RORB6_22135

9. acyl-CoA:sn-glycerol-3-phosphate 1-O-acyltransferase, EC 2.3.1.15
   CoA + 1-acyl-sn-glycerol 3-phosphate ⇌ acyl-CoA + sn-glycerol 3-phosphate(2-)  (intracellular)
   Genes: RORB6_09220 or RORB6_17320 or RORB6_21995

10. Phosphatidylglycerol:membrane-derived-oligosaccharide-D-glucose glycerophosphotransferase, EC 2.7.8.20
   Diglucosyl-diacylglycerol + sn-glycerol 3-phosphate(2-) ⇌ Glycerophosphoglycoglycerolipid + 1,2-diacyl-sn-glycerol  (intracellular)
   Genes: RORB6_15420

11. ATP:1,2-diacylglycerol 3-phosphotransferase, EC 2.7.1.107
   H(+) + a 1,2-diacylglycerol-3-phosphate + ADP ⇌ ATP + 1,2-diacyl-sn-glycerol  (intracellular)
   Genes: RORB6_17315

12. 1,2-diacyl-sn-glycerol 3-phosphate phosphohydrolase, EC 3.1.3.4, 3.1.3.81
   1,2-diacyl-sn-glycerol + phosphate ⇌ a 1,2-diacylglycerol-3-phosphate + H2O  (intracellular)
   Genes: RORB6_17315

Subsystem: Glycerolipid metabolism